Cardiolipin Biosynthesis CL(8:0/11:0/a-21:0/a-25:0) (SMP0306899)

Organism: Mus musculus
Category: Metabolite Pathway / Metabolic

Summary:
Cardiolipin (CL) is an important component of the inner mitochondrial membrane where it constitutes about 20% of the total lipid composition. It is essential for the optimal function of numerous enzymes that are involved in mitochondrial energy metabolism (Wikipedia). Cardiolipin biosynthesis occurs mainly in the mitochondria, but there also exists an alternative synthesis route for CDP-diacylglycerol that takes place in the endoplasmic reticulum. This second route may supplement this pathway. All membrane-localized enzymes are coloured dark green in the image. First, dihydroxyacetone phosphate (or glycerone phosphate) from glycolysis is used by the cytosolic enzyme glycerol-3-phosphate dehydrogenase [NAD(+)] to synthesize sn-glycerol 3-phosphate. Second, the mitochondrial outer membrane enzyme glycerol-3-phosphate acyltransferase esterifies an acyl-group to the sn-1 position of sn-glycerol 3-phosphate to form 1-acyl-sn-glycerol 3-phosphate (lysophosphatidic acid or LPA). Third, the enzyme 1-acyl-sn-glycerol-3-phosphate acyltransferase converts LPA into phosphatidic acid (PA or 1,2-diacyl-sn-glycerol 3-phosphate) by esterifying an acyl-group to the sn-2 position of the glycerol backbone. PA is then transferred to the inner mitochondrial membrane to continue cardiolipin synthesis. Fourth, magnesium-dependent phosphatidate cytidylyltransferase catalyzes the conversion of PA into CDP-diacylglycerol. Fifth, CDP-diacylglycerol--glycerol-3-phosphate 3-phosphatidyltransferase synthesizes phosphatidylglycerophosphate (PGP). Sixth, phosphatidylglycerophosphatase and protein-tyrosine phosphatase dephosphorylates PGP to form phosphatidylglycerol (PG). Last, cardiolipin synthase catalyzes the synthesis of cardiolipin by transferring a phosphatidyl group from a second CDP-diacylglycerol to PG. It requires a divalent metal cation cofactor.

References:
PMID 3027100, PMID 3755721, PMID 3015943, PMID 1721057, PMID 16682971, PMID 16141072